pyruvate fermentation to butanoate in an organism or community that the file does not name
Subsystem of output_orthofinder_from_ec042 (PaulineGHG/aucomana), a genome-scale metabolic model of an organism or community that the file does not name. It holds 3 reactions and 4 genes.

reaction | equation | compartment | EC | gene rule | PMID
ACETYL-COA-ACETYLTRANSFER-RXN: acetyl-CoA acetyltransferase | 2 acetyl-CoA <-> CoA + acetoacetyl-CoA | cytosol | - | (ECIAI1_4038) or (ECIAI1_2419) | -
RXN-11662: fatty acid oxidation complex alpha subunit [includes: enoyl-CoA hydratase; 3-hydroxyacyl-CoA dehydrogenase; 3-hydroxybutyryl-CoA epimerase] | (S)-3-hydroxybutanoyl-CoA + NAD+ <-> acetoacetyl-CoA + NADH + H+ | cytosol | - | (ECIAI1_2418) or (ECIAI1_4039) | -
RXN-11667: (S)-3-hydroxybutanoyl-CoA dehydrogenase | (S)-3-hydroxybutanoyl-CoA <-> H2O + crotonyl-CoA | cytosol | - | ECIAI1_2418 | -

Genes: ECIAI1_4038, ECIAI1_2419, ECIAI1_2418, ECIAI1_4039